Lactobacillus rhamnosus strain Lrh30 (Tjmoutinho/Lactobacillus): D-Glutamine and D-glutamate metabolism
Organism: Lacticaseibacillus rhamnosus
3 reactions and 3 genes.
The model file names no subsystems; reactions are grouped by the subsystem or pathway that their identifiers have in BiGG, VMH, KEGG or MetaCyc, so a group may be only a fragment of its pathway.

reaction | equation | compartment | EC | gene rule | PMID
glutamate racemase | L-Glutamate <-> D-Glutamate | cytosol | 5.1.1.3 | 47715_._156_._peg_._2295 or 47715_._156_._peg_._1985 | -
UDP-N-acetylmuramoyl-L-alanine:D-glutamate ligase(ADP-forming) | ATP + D-Glutamate + UDP-N-acetylmuramoyl-L-alanine -> ADP + Phosphate + H+ + UDP-N-acetylmuramoyl-L-alanyl-D-glutamate | cytosol | 6.3.2.9 | 47715_._156_._peg_._2127 | -
UDP-N-acetylmuramate:L-alanine ligase (ADP-forming) | ATP + L-Alanine + UDP-MurNAc -> ADP + Phosphate + H+ + UDP-N-acetylmuramoyl-L-alanine | cytosol | 6.3.2.8 | - | -

Genes: 47715_._156_._peg_._2127, 47715_._156_._peg_._2295, 47715_._156_._peg_._1985